A KEGG organism pathway
Organism: Anopheles arabiensis (Eukaryotes > Animals > Insects > Diptera)
Derived from the reference map by orthology, which does not show that the pathway is active here.

Reaction sequence 1:
Step 1: Glycine => 5-Aminolevulinate. Succinyl-CoA + Glycine <=> 5-Aminolevulinate + CoA + CO2 (R00830, EC 2.3.1.37). Catalysed by 5-aminolevulinate synthase: Alas (120904818).
Step 2: 5-Aminolevulinate => Porphobilinogen. 2 5-Aminolevulinate <=> Porphobilinogen + 2 H2O (R00036, EC 4.2.1.24). Catalysed by porphobilinogen synthase: 120901920.
Step 3: Porphobilinogen => Hydroxymethylbilane. 4 Porphobilinogen + H2O <=> Hydroxymethylbilane + 4 Ammonia (R00084, EC 2.5.1.61). Catalysed by hydroxymethylbilane synthase: l(3)02640 (120904642).
Step 4: Hydroxymethylbilane => Uroporphyrinogen III. Hydroxymethylbilane <=> Uroporphyrinogen III + H2O (R03165, EC 4.2.1.75). Catalysed by uroporphyrinogen-III synthase: 120904336.
Step 5: Uroporphyrinogen III => Coproporphyrinogen III. Uroporphyrinogen III <=> Coproporphyrinogen III + 4 CO2 (R03197, EC 4.1.1.37). Catalysed by uroporphyrinogen decarboxylase: Urod (120902237).
Step 6: Coproporphyrinogen III => Protoporphyrinogen IX. Coproporphyrinogen III + Oxygen <=> Protoporphyrinogen IX + 2 CO2 + 2 H2O (R03220, EC 1.3.3.3). Catalysed by coproporphyrinogen III oxidase: Coprox (120895918).
Step 7: Protoporphyrinogen IX => Protoporphyrin. Protoporphyrinogen IX + 3 Oxygen <=> Protoporphyrin + 3 Hydrogen peroxide (R03222, EC 1.3.3.4). Catalysed by protoporphyrinogen/coproporphyrinogen III oxidase: Ppox (120897038).
Step 8: Protoporphyrin => Heme. Protoporphyrin + Fe2+ <=> Heme + 2 H+ (R00310, EC 4.98.1.1). Catalysed by protoporphyrin/coproporphyrin ferrochelatase: FeCH (120898019).

Reaction sequence 2:
Step 1: IMP => N6-(1,2-Dicarboxyethyl)-AMP. GTP + IMP + L-Aspartate <=> GDP + Orthophosphate + N6-(1,2-Dicarboxyethyl)-AMP (R01135, EC 6.3.4.4). Catalysed by adenylosuccinate synthase: Adss (120893424).
Step 2: N6-(1,2-Dicarboxyethyl)-AMP => AMP. N6-(1,2-Dicarboxyethyl)-AMP <=> Fumarate + AMP (R01083, EC 4.3.2.2). Catalysed by adenylosuccinate lyase: Adsl (120897701).
Step 3: AMP => ADP. ATP + AMP <=> 2 ADP (R00127, EC 2.7.4.3). Catalysed by adenylate kinase: Ak2 (120893197), 120898003, Ak1 (120900037); adenylate kinase: Ak6 (120905582). Alternatively: Nucleoside triphosphate + AMP <=> NDP + ADP (R00333, EC 2.7.4.10). Catalysed by nucleoside-triphosphate--adenylate kinase: Ak3 (120903894).
Step 4: ADP => ATP. ATP + NDP <=> ADP + Nucleoside triphosphate (R00331, EC 2.7.4.6). Catalysed by nucleoside-diphosphate kinase: 120894046, awd (120895209).

Reaction sequence 3:
Step 1: UMP <=> UDP. ATP + UMP <=> ADP + UDP (R00158, EC 2.7.4.14). Catalysed by UMP-CMP kinase: Dak1 (120904803).
Step 2: UDP <=> UTP. ATP + UDP <=> ADP + UTP (R00156, EC 2.7.4.6). Catalysed by nucleoside-diphosphate kinase: 120894046, awd.
Step 3: UTP => CTP. ATP + UTP + Ammonia <=> ADP + Orthophosphate + CTP (R00571, EC 6.3.4.2). Catalysed by CTP synthase: Ctps (120900622). Alternatively: ATP + UTP + L-Glutamine + H2O <=> ADP + Orthophosphate + CTP + L-Glutamate (R00573, EC 6.3.4.2). Catalysed by CTP synthase: Ctps.
Step 4: CTP <=> CDP. ATP + CDP <=> ADP + CTP (R00570, EC 2.7.4.6). Catalysed by nucleoside-diphosphate kinase: 120894046, awd.

Reaction sequence 4:
Step 1: Tetrahydrofolate => 5,10-Methylenetetrahydrofolate. 5,10-Methylenetetrahydrofolate + Glycine + H2O <=> Tetrahydrofolate + L-Serine (R00945, EC 2.1.2.1). Catalysed by glycine hydroxymethyltransferase: Shmt (120906216).
Step 2: 5,10-Methylenetetrahydrofolate <=> 5,10-Methenyltetrahydrofolate. 5,10-Methylenetetrahydrofolate + NADP+ <=> 5,10-Methenyltetrahydrofolate + NADPH (R01220, EC 1.5.1.5). Catalysed by methylenetetrahydrofolate dehydrogenase (NADP+) / methenyltetrahydrofolate cyclohydrolase / formyltetrahydrofolate synthetase: pug (120904090). Alternatively: 5,10-Methylenetetrahydrofolate + NAD+ <=> 5,10-Methenyltetrahydrofolate + NADH (R01218, EC 1.5.1.15). Catalysed by methylenetetrahydrofolate dehydrogenase(NAD+) / 5,10-methenyltetrahydrofolate cyclohydrolase: Nmdmc (120898050).
Step 3: 5,10-Methenyltetrahydrofolate <=> 10-Formyltetrahydrofolate. 5,10-Methenyltetrahydrofolate + H2O <=> 10-Formyltetrahydrofolate + H+ (R01655, EC 3.5.4.9). Catalysed by methylenetetrahydrofolate dehydrogenase (NADP+) / methenyltetrahydrofolate cyclohydrolase / formyltetrahydrofolate synthetase: pug; methylenetetrahydrofolate dehydrogenase(NAD+) / 5,10-methenyltetrahydrofolate cyclohydrolase: Nmdmc.
Step 4: 10-Formyltetrahydrofolate => Tetrahydrofolate. Tetrahydrofolate + Formate + ATP <=> ADP + Orthophosphate + 10-Formyltetrahydrofolate (R00943, EC 6.3.4.3). Catalysed by methylenetetrahydrofolate dehydrogenase (NADP+) / methenyltetrahydrofolate cyclohydrolase / formyltetrahydrofolate synthetase: pug.

Reaction sequence 5:
Step 1: Pantothenate => D-4'-Phosphopantothenate. ATP + Pantothenate <=> ADP + D-4'-Phosphopantothenate (R03018, EC 2.7.1.33). Catalysed by type II pantothenate kinase: fbl (120900150), 120900181.
Step 2: D-4'-Phosphopantothenate => (R)-4'-Phosphopantothenoyl-L-cysteine. ATP + D-4'-Phosphopantothenate + L-Cysteine <=> AMP + Diphosphate + (R)-4'-Phosphopantothenoyl-L-cysteine (R04230, EC 6.3.2.51). Catalysed by phosphopantothenate---cysteine ligase (ATP): Ppcs (120898799).
Step 3: (R)-4'-Phosphopantothenoyl-L-cysteine => Pantetheine 4'-phosphate. (R)-4'-Phosphopantothenoyl-L-cysteine <=> Pantetheine 4'-phosphate + CO2 (R03269, EC 4.1.1.36). Catalysed by phosphopantothenoylcysteine decarboxylase: Ppcdc (120905045).
Step 4: Pantetheine 4'-phosphate => Dephospho-CoA. ATP + Pantetheine 4'-phosphate <=> Diphosphate + Dephospho-CoA (R03035, EC 2.7.7.3). Catalysed by phosphopantetheine adenylyltransferase / dephospho-CoA kinase: Ppat-Dpck (120896222).
Step 5: Dephospho-CoA => CoA. ATP + Dephospho-CoA <=> ADP + CoA (R00130, EC 2.7.1.24). Catalysed by phosphopantetheine adenylyltransferase / dephospho-CoA kinase: Ppat-Dpck.

Reaction sequence 6:
Step 1: GTP => (8S)-3',8-Cyclo-7,8-dihydroguanosine 5'-triphosphate. GTP + S-Adenosyl-L-methionine + Reduced acceptor <=> (8S)-3',8-Cyclo-7,8-dihydroguanosine 5'-triphosphate + 5'-Deoxyadenosine + L-Methionine + Acceptor (R09394, EC 4.1.99.22). Catalysed by GTP 3',8-cyclase / cyclic pyranopterin monophosphate synthase: Mocs1 (120908604).
Step 2: (8S)-3',8-Cyclo-7,8-dihydroguanosine 5'-triphosphate => Precursor Z. (8S)-3',8-Cyclo-7,8-dihydroguanosine 5'-triphosphate + H2O <=> Precursor Z + Diphosphate (R11372, EC 4.6.1.17). Catalysed by GTP 3',8-cyclase / cyclic pyranopterin monophosphate synthase: Mocs1.
Step 3: Precursor Z => Molybdopterin. Precursor Z + 2 Thiocarboxy-[sulfur-carrier protein] <=> Molybdopterin + 2 Sulfur-carrier protein (R09395, EC 2.8.1.12). Catalysed by molybdopterin synthase catalytic subunit: Mocs2B (120896439).
Step 4: Molybdopterin => Adenylated molybdopterin. ATP + Molybdopterin <=> Diphosphate + Adenylated molybdopterin (R09726, EC 2.7.7.75). Catalysed by gephyrin: cin (120896704).
Step 5: Adenylated molybdopterin => Molybdoenzyme molybdenum cofactor. Adenylated molybdopterin + Molybdate <=> Molybdoenzyme molybdenum cofactor + AMP + H2O (R09735, EC 2.10.1.1). Catalysed by gephyrin: cin.

Reaction sequence 7:
Step 1: Octanoyl-[acp] => [Glycine cleavage system H]-N6-octanoyl-L-lysine. Octanoyl-[acp] + Glycine cleavage system H <=> [Glycine cleavage system H]-N6-octanoyl-L-lysine + Acyl-carrier protein (R12428, EC 2.3.1.181). Catalysed by lipoyl(octanoyl) transferase 2: Lipt2 (120906122).
Step 2: [Glycine cleavage system H]-N6-octanoyl-L-lysine => Dihydrolipoylprotein. [Glycine cleavage system H]-N6-octanoyl-L-lysine + [Fe-S] cluster scaffold protein carrying a [4Fe-4S]2+ cluster + 2 S-Adenosyl-L-methionine + 2 Reduced [2Fe-2S] ferredoxin + 8 H+ <=> Dihydrolipoylprotein + [Fe-S] cluster scaffold protein + 2 Hydrogen sulfide + 4 Fe2+ + 2 L-Methionine + 2 5'-Deoxyadenosine + 2 Oxidized [2Fe-2S] ferredoxin (R12424, EC 2.8.1.8). Catalysed by lipoyl synthase: Las (120903745).
Step 3: Dihydrolipoylprotein => Enzyme N6-(dihydrolipoyl)lysine. Dihydrolipoylprotein + Lipoyl-carrier protein E2 <=> Glycine cleavage system H + Enzyme N6-(dihydrolipoyl)lysine (R12432, EC 2.3.1.204). Catalysed by lipoyltransferase 1: Lipt1 (120904765).

Reaction sequence 8:
Step 1: L-Glutamate => gamma-L-Glutamyl-L-cysteine. ATP + L-Glutamate + L-Cysteine <=> ADP + Orthophosphate + gamma-L-Glutamyl-L-cysteine (R00894, EC 6.3.2.2). Catalysed by glutamate---cysteine ligase catalytic subunit: Gclc (120901421); glutamate---cysteine ligase regulatory subunit: Gclm (120899666).
Step 2: gamma-L-Glutamyl-L-cysteine => Glutathione. ATP + gamma-L-Glutamyl-L-cysteine + Glycine <=> ADP + Orthophosphate + Glutathione (R00497, EC 6.3.2.3). Catalysed by glutathione synthase: 120905484.

Reaction sequence 9 (genes listed for only part of it):
Step 1: 4-Hydroxybenzoate + all-trans-Polyprenyl diphosphate => 4-Hydroxy-3-polyprenylbenzoate. all-trans-Polyprenyl diphosphate + 4-Hydroxybenzoate <=> 4-Hydroxy-3-polyprenylbenzoate + Diphosphate (R05000, EC 2.5.1.39). Catalysed by 4-hydroxybenzoate polyprenyltransferase: Coq2 (120896313).
Step 2: 4-Hydroxy-3-polyprenylbenzoate => 3,4-Dihydroxy-5-polyprenylbenzoate. 4-Hydroxy-3-polyprenylbenzoate + 2 Reduced [2Fe-2S] ferredoxin + Oxygen + 2 H+ <=> 3,4-Dihydroxy-5-polyprenylbenzoate + 2 Oxidized [2Fe-2S] ferredoxin + H2O (R08770, EC 1.14.15.45). Catalysed by 4-hydroxy-3-polyprenylbenzoate 5-hydroxylase / 2-methoxy-6-polyprenylphenol 4-hydroxylase: Coq6 (120905901).
Step 3: 3,4-Dihydroxy-5-polyprenylbenzoate => 3-Methoxy-4-hydroxy-5-polyprenylbenzoate. 3,4-Dihydroxy-5-polyprenylbenzoate + S-Adenosyl-L-methionine <=> 3-Methoxy-4-hydroxy-5-polyprenylbenzoate + S-Adenosyl-L-homocysteine (R08771, EC 2.1.1.114). Catalysed by polyprenyldihydroxybenzoate methyltransferase / 3-demethylubiquinol 3-O-methyltransferase: 120901876, Coq3 (120901877).
Step 4: 3-Methoxy-4-hydroxy-5-polyprenylbenzoate => 2-Polyprenyl-6-methoxyphenol. Reaction R08772. No gene is listed for this step.
Step 5: 2-Polyprenyl-6-methoxyphenol => 2-Methoxy-6-all-trans-polyprenyl-1,4-benzoquinol. 2-Polyprenyl-6-methoxyphenol + 2 Reduced [2Fe-2S] ferredoxin + Oxygen + 2 H+ <=> 2-Methoxy-6-all-trans-polyprenyl-1,4-benzoquinol + 2 Oxidized [2Fe-2S] ferredoxin + H2O (R13426, EC 1.14.15.46). Catalysed by 4-hydroxy-3-polyprenylbenzoate 5-hydroxylase / 2-methoxy-6-polyprenylphenol 4-hydroxylase: Coq6.
Step 6: 2-Methoxy-6-all-trans-polyprenyl-1,4-benzoquinol => 5-Methoxy-2-methyl-3-(all-trans-polyprenyl)benzene-1,4-diol. S-Adenosyl-L-methionine + 2-Methoxy-6-all-trans-polyprenyl-1,4-benzoquinol <=> S-Adenosyl-L-homocysteine + 5-Methoxy-2-methyl-3-(all-trans-polyprenyl)benzene-1,4-diol (R09737, EC 2.1.1.201). Catalysed by 2-methoxy-6-polyprenyl-1,4-benzoquinol methylase: Coq5 (120903647).
Step 7: 5-Methoxy-2-methyl-3-(all-trans-polyprenyl)benzene-1,4-diol => 2-Polyprenyl-3-methyl-6-methoxy-1,4-benzoquinone. Reaction R13456. No gene is listed for this step.
Step 8: 2-Polyprenyl-3-methyl-6-methoxy-1,4-benzoquinone => 2-Polyprenyl-3-methyl-5-hydroxy-6-methoxy-1,4-benzoquinone. 2-Polyprenyl-3-methyl-6-methoxy-1,4-benzoquinone + NADH + Oxygen <=> 2-Polyprenyl-3-methyl-5-hydroxy-6-methoxy-1,4-benzoquinone + NAD+ + H2O (R13408, EC 1.14.13.253). Catalysed by 3-demethoxyubiquinone 3-hydroxylase (NADH): 120894938, Coq7 (120906643).
Step 9: 2-Polyprenyl-3-methyl-5-hydroxy-6-methoxy-1,4-benzoquinone => Ubiquinone. 2-Polyprenyl-3-methyl-5-hydroxy-6-methoxy-1,4-benzoquinone + S-Adenosyl-L-methionine <=> Ubiquinone + S-Adenosyl-L-homocysteine (R08781, EC 2.1.1.64). Catalysed by polyprenyldihydroxybenzoate methyltransferase / 3-demethylubiquinol 3-O-methyltransferase: 120901876, Coq3.

Reaction sequence 10 (genes listed for only part of it):
Step 1: D-Glucose 1-phosphate => UDP-glucose. UTP + D-Glucose 1-phosphate <=> Diphosphate + UDP-glucose (R00289, EC 2.7.7.9). Catalysed by UTP--glucose-1-phosphate uridylyltransferase: UGP (120908431).
Step 2: UDP-glucose => UDP-glucuronate. UDP-glucose + H2O + 2 NAD+ <=> UDP-glucuronate + 2 NADH + 2 H+ (R00286, EC 1.1.1.22). Catalysed by UDPglucose 6-dehydrogenase: sgl (120894572).
Step 3: UDP-glucuronate => beta-D-Glucuronoside. UDP-glucuronate + ROH <=> UDP + beta-D-Glucuronoside (R01383, EC 2.4.1.17). Catalysed by glucuronosyltransferase: 120895949, 120896370, 120896379, 120896384, 120897183, 120897249, 120897512, 120897513, 120898653, 120899766, 120900873, 120901456, 120901457, 120903649, 120904116, 120904975, 120908807.
Step 4: beta-D-Glucuronoside => D-Glucuronate. H2O + beta-D-Glucuronoside <=> D-Glucuronate + Alcohol (R01478, EC 3.2.1.31). Catalysed by beta-glucuronidase: 120900988.
Step 5: D-Glucuronate => L-Gulonate. L-Gulonate + NADP+ <=> D-Glucuronate + NADPH + H+ (R01481, EC 1.1.1.2). Catalysed by alcohol dehydrogenase (NADP+): 120897968.
Step 6: L-Gulonate => L-Gulono-1,4-lactone. L-Gulono-1,4-lactone + H2O <=> L-Gulonate (R02933, EC 3.1.1.17). Catalysed by gluconolactonase: 120903442.
Step 7: L-Gulono-1,4-lactone => Ascorbate. Reaction R03184 then R00647 or R10053. No gene is listed for this step.

Reaction sequence 11:
Step 1: L-Glutamine => Carbamoyl phosphate. 2 ATP + L-Glutamine + HCO3- + H2O <=> 2 ADP + Orthophosphate + L-Glutamate + Carbamoyl phosphate (R00575, EC 6.3.5.5). Catalysed by carbamoyl-phosphate synthase / aspartate carbamoyltransferase / dihydroorotase: rudimentary (120906175).
Step 2: Carbamoyl phosphate => N-Carbamoyl-L-aspartate. Carbamoyl phosphate + L-Aspartate <=> Orthophosphate + N-Carbamoyl-L-aspartate (R01397, EC 2.1.3.2). Catalysed by carbamoyl-phosphate synthase / aspartate carbamoyltransferase / dihydroorotase: rudimentary.
Step 3: N-Carbamoyl-L-aspartate => (S)-Dihydroorotate. (S)-Dihydroorotate + H2O <=> N-Carbamoyl-L-aspartate (R01993, EC 3.5.2.3). Catalysed by carbamoyl-phosphate synthase / aspartate carbamoyltransferase / dihydroorotase: rudimentary.
Step 4: (S)-Dihydroorotate => Orotate. (S)-Dihydroorotate + Quinone <=> Orotate + Hydroquinone (R01868, EC 1.3.5.2). Catalysed by dihydroorotate dehydrogenase: Dhod (120895896).
Step 5: Orotate + 5-Phospho-alpha-D-ribose 1-diphosphate => Orotidine 5'-phosphate. Orotidine 5'-phosphate + Diphosphate <=> Orotate + 5-Phospho-alpha-D-ribose 1-diphosphate (R01870, EC 2.4.2.10). Catalysed by uridine monophosphate synthetase: r-l (120905664).
Step 6: Orotidine 5'-phosphate => UMP. Orotidine 5'-phosphate <=> UMP + CO2 (R00965, EC 4.1.1.23). Catalysed by uridine monophosphate synthetase: r-l.

Reaction sequence 12 (genes listed for only part of it):
Step 1: L-Glutamyl-tRNA(Glu) => (S)-4-Amino-5-oxopentanoate. Reaction R04109. No gene is listed for this step.
Step 2: (S)-4-Amino-5-oxopentanoate => 5-Aminolevulinate. Reaction R02272. No gene is listed for this step.
Step 3: 5-Aminolevulinate => Porphobilinogen. Reaction R00036 (120901920), as in step 2 of reaction sequence 1.
Step 4: Porphobilinogen => Hydroxymethylbilane. Reaction R00084 (l(3)02640), as in step 3 of reaction sequence 1.
Step 5: Hydroxymethylbilane => Uroporphyrinogen III. Reaction R03165 (120904336), as in step 4 of reaction sequence 1.
Step 6: Uroporphyrinogen III => Coproporphyrinogen III. Reaction R03197 (Urod), as in step 5 of reaction sequence 1.
Step 7: Coproporphyrinogen III => Coproporphyrin III. Coproporphyrinogen III + 3 Oxygen <=> Coproporphyrin III + 3 Hydrogen peroxide (R04178, EC 1.3.3.15). Catalysed by protoporphyrinogen/coproporphyrinogen III oxidase: Ppox.
Step 8: Coproporphyrin III => Fe-coproporphyrin III. Fe-coproporphyrin III + 2 H+ <=> Coproporphyrin III + Fe2+ (R11329, EC 4.99.1.9). Catalysed by protoporphyrin/coproporphyrin ferrochelatase: FeCH.
Step 9: Fe-coproporphyrin III => Heme. Reaction R11522. No gene is listed for this step.

Reaction sequence 13 (genes listed for only part of it):
Step 1: L-Tryptophan => L-Formylkynurenine. L-Tryptophan + Oxygen <=> L-Formylkynurenine (R00678, EC 1.13.11.11). Catalysed by tryptophan 2,3-dioxygenase: vermilion (120898090).
Step 2: L-Formylkynurenine => L-Kynurenine. L-Formylkynurenine + H2O <=> Formate + L-Kynurenine (R01959, EC 3.5.1.9). Catalysed by arylformamidase: 120900261.
Step 3: L-Kynurenine => 3-Hydroxy-L-kynurenine. L-Kynurenine + Oxygen + NADPH + H+ <=> 3-Hydroxy-L-kynurenine + NADP+ + H2O (R01960, EC 1.14.13.9). Catalysed by kynurenine 3-monooxygenase: cn (120908378).
Step 4: 3-Hydroxy-L-kynurenine => 3-Hydroxyanthranilate. Reaction R02668. No gene is listed for this step.
Step 5: 3-Hydroxyanthranilate => 2-Amino-3-carboxymuconate semialdehyde. Reaction R02665. No gene is listed for this step.
Step 6: 2-Amino-3-carboxymuconate semialdehyde => Quinolinate. Quinolinate + H2O <=> 2-Amino-3-carboxymuconate semialdehyde (R04293). Non-enzymatic.
Step 7: Quinolinate => Nicotinate D-ribonucleotide. Reaction R03348. No gene is listed for this step.
Step 8: Nicotinate D-ribonucleotide => Deamino-NAD+. ATP + Nicotinate D-ribonucleotide <=> Diphosphate + Deamino-NAD+ (R03005, EC 2.7.7.1, 2.7.7.18). Catalysed by nicotinamide mononucleotide adenylyltransferase: Nmnat (120901737).
Step 9: Deamino-NAD+ => NAD+. ATP + Deamino-NAD+ + L-Glutamine + H2O <=> AMP + Diphosphate + NAD+ + L-Glutamate (R00257, EC 6.3.5.1). Catalysed by NAD+ synthase (glutamine-hydrolysing): Nadsyn (120905492).

Reaction sequence 14:
Step 1: Octanoyl-[acp] => [Lipoyl-carrier protein E2]-N6-octanoyl-L-lysine. Octanoyl-[acp] + Lipoyl-carrier protein E2 <=> [Lipoyl-carrier protein E2]-N6-octanoyl-L-lysine + Acyl-carrier protein (R12427, EC 2.3.1.181). Catalysed by lipoyltransferase 1: Lipt1.
Step 2: [Lipoyl-carrier protein E2]-N6-octanoyl-L-lysine => Enzyme N6-(dihydrolipoyl)lysine. [Lipoyl-carrier protein E2]-N6-octanoyl-L-lysine + [Fe-S] cluster scaffold protein carrying a [4Fe-4S]2+ cluster + 2 S-Adenosyl-L-methionine + 2 Reduced [2Fe-2S] ferredoxin + 8 H+ <=> Enzyme N6-(dihydrolipoyl)lysine + [Fe-S] cluster scaffold protein + 2 Hydrogen sulfide + 4 Fe2+ + 2 L-Methionine + 2 5'-Deoxyadenosine + 2 Oxidized [2Fe-2S] ferredoxin (R12423, EC 2.8.1.8). Catalysed by lipoyl synthase: Las.
Step 3: From the substrate of step 1: Octanoyl-[acp] => [Glycine cleavage system H]-N6-octanoyl-L-lysine. Reaction R12428 (Lipt2), as in step 1 of reaction sequence 7.
Step 4: [Glycine cleavage system H]-N6-octanoyl-L-lysine => Dihydrolipoylprotein. Reaction R12424 (Las), as in step 2 of reaction sequence 7.

Further reactions:
- L-Glutamate => L-Glutamyl-tRNA(Glu). tRNA(Glu) + L-Glutamate + ATP <=> L-Glutamyl-tRNA(Glu) + Diphosphate + AMP (R05578, EC 6.1.1.17). Catalysed by glutamyl-tRNA synthetase: GluRS-m (120893275); bifunctional glutamyl/prolyl-tRNA synthetase: GluProRS (120908895).
- Malonyl-[acp] methyl ester => 3-Ketoglutaryl-[acp] methyl ester. Malonyl-[acp] methyl ester + Malonyl-[acyl-carrier protein] <=> 3-Ketoglutaryl-[acp] methyl ester + CO2 + Acyl-carrier protein (R10115, EC 2.3.1.179). Catalysed by 3-oxoacyl-[acyl-carrier-protein] synthase II: 120898125.
- Glutaryl-[acp] methyl ester => 3-Ketopimeloyl-[acp] methyl ester. Glutaryl-[acp] methyl ester + Malonyl-[acyl-carrier protein] <=> 3-Ketopimeloyl-[acp] methyl ester + CO2 + Acyl-carrier protein (R10119, EC 2.3.1.179). Catalysed by 3-oxoacyl-[acyl-carrier-protein] synthase II: 120898125.
- FMN => FAD. ATP + FMN <=> Diphosphate + FAD (R00161, EC 2.7.7.2). Catalysed by FAD synthetase: 120895606.
- D-Fructose 6-phosphate => D-Mannose 6-phosphate. D-Mannose 6-phosphate <=> D-Fructose 6-phosphate (R00772, EC 5.3.1.8). Catalysed by mannose-6-phosphate isomerase: Mpi (120906585).
- D-Mannose 6-phosphate <=> D-Mannose 1-phosphate (R01818, EC 5.4.2.8). Catalysed by phosphomannomutase: Pmm2 (120902791).
- D-Mannose 1-phosphate => GDP-mannose. GTP + D-Mannose 1-phosphate <=> Diphosphate + GDP-mannose (R00885, EC 2.7.7.13). Catalysed by mannose-1-phosphate guanylyltransferase: Gmppa (120903357), Gmppb (120903597).
- Dihydrofolate <=> Tetrahydrofolate. Tetrahydrofolate + NAD+ <=> Dihydrofolate + NADH + H+ (R00936, EC 1.5.1.3). Catalysed by dihydrofolate reductase: Dhfr (120904953).
- Dihydrofolate <=> Tetrahydrofolate. Tetrahydrofolate + NADP+ <=> Dihydrofolate + NADPH + H+ (R00939, EC 1.5.1.3). Catalysed by dihydrofolate reductase: Dhfr.
- 2-Oxo-3-hydroxy-4-phosphobutanoate <=> O-Phospho-4-hydroxy-L-threonine. O-Phospho-4-hydroxy-L-threonine + 2-Oxoglutarate <=> 2-Oxo-3-hydroxy-4-phosphobutanoate + L-Glutamate (R05085, EC 2.6.1.52). Catalysed by phosphoserine aminotransferase: 120901811.
- Pyridoxine phosphate => Pyridoxal phosphate. Pyridoxine phosphate + Oxygen <=> Hydrogen peroxide + Pyridoxal phosphate (R00278, EC 1.4.3.5). Catalysed by pyridoxamine 5'-phosphate oxidase: 120908558.
- Thiamin monophosphate => Thiamine. Thiamin monophosphate + H2O <=> Thiamine + Orthophosphate (R02135, EC 3.1.3.1). Catalysed by alkaline phosphatase: 120893905, 120895454, 120896058, 120900472, 120900719, 120900721, 120901182, Alp4 (120901962).
- Thiamine => Thiamin diphosphate. ATP + Thiamine <=> AMP + Thiamin diphosphate (R00619, EC 2.7.6.2). Catalysed by thiamine pyrophosphokinase: 120898840.
- L-Valine <=> 3-Methyl-2-oxobutanoic acid. L-Valine + 2-Oxoglutarate <=> 3-Methyl-2-oxobutanoic acid + L-Glutamate (R01214, EC 2.6.1.42). Catalysed by branched-chain amino acid aminotransferase: Bcat (120906128).
- 3-Aminopropanal => beta-Alanine. 3-Aminopropanal + NAD+ + H2O <=> beta-Alanine + NADH + H+ (R00904, EC 1.2.1.3). Catalysed by aldehyde dehydrogenase (NAD+): 120896082, 120902300, Aldh (120908490).
- 7,8-Dihydroneopterin 3'-triphosphate => 7,8-Dihydroneopterin. 7,8-Dihydroneopterin 3'-triphosphate + 3 H2O <=> 7,8-Dihydroneopterin + 3 Orthophosphate (R04620, EC 3.1.3.1). Catalysed by alkaline phosphatase: 120893905, 120895454, 120896058, 120900472, 120900719, 120900721, 120901182, Alp4.
- Phylloquinol => Vitamin K1 epoxide. Gla protein + Vitamin K1 epoxide + H2O <=> Gla protein precursor + Phylloquinol + CO2 + Oxygen (R05144, EC 4.1.1.90). Catalysed by vitamin K-dependent gamma-carboxylase: 120895591.
- Vitamin K1 epoxide => Phylloquinone. Phylloquinone + Oxidized dithiothreitol + H2O <=> Vitamin K1 epoxide + Dithiothreitol (R03511, EC 1.17.4.4). Catalysed by vitamin-K-epoxide reductase (warfarin-sensitive): Vkor (120906674).
- Heme => Heme O. Heme + H2O + trans,trans-Farnesyl diphosphate <=> Heme O + Diphosphate (R07411, EC 2.5.1.141). Catalysed by heme o synthase: Cox10 (120902986).
- Heme O => Heme A. Heme O + H2O + 2 Acceptor <=> Heme A + 2 Reduced acceptor (R07412, EC 1.17.99.9). Catalysed by heme a synthase: 120893512.
- GTP => 7,8-Dihydroneopterin 3'-triphosphate. GTP + H2O <=> 7,8-Dihydroneopterin 3'-triphosphate + Formate (R00424, EC 3.5.4.16). Catalysed by GTP cyclohydrolase IA: Pu (120894811).
- 7,8-Dihydroneopterin 3'-triphosphate => 6-Pyruvoyltetrahydropterin. 7,8-Dihydroneopterin 3'-triphosphate <=> 6-Pyruvoyltetrahydropterin + Triphosphate (R04286, EC 4.2.3.12). Catalysed by 6-pyruvoyltetrahydropterin/6-carboxytetrahydropterin synthase: purple (120903014).
- 6-Pyruvoyltetrahydropterin => Tetrahydrobiopterin. Tetrahydrobiopterin + 2 NADP+ <=> 6-Pyruvoyltetrahydropterin + 2 NADPH + 2 H+ (R08208, EC 1.1.1.153). Catalysed by sepiapterin reductase: 120903276.
- Menaquinol => 2,3-Epoxymenaquinone. 2,3-Epoxymenaquinone + Gla protein + H2O <=> Menaquinol + Gla protein precursor + CO2 + Oxygen (R09991, EC 4.1.1.90). Catalysed by vitamin K-dependent gamma-carboxylase: 120895591.
- 2,3-Epoxymenaquinone => Menaquinone. 2,3-Epoxymenaquinone + Dithiothreitol <=> Menaquinone + Oxidized dithiothreitol + H2O (R09992, EC 1.17.4.4). Catalysed by vitamin-K-epoxide reductase (warfarin-sensitive): Vkor.
- NAD+ => NADP+. ATP + NAD+ <=> ADP + NADP+ (R00104, EC 2.7.1.23). Catalysed by NAD+ kinase: Nadk2 (120894643), 120900232.
- Dihydrofolate <=> Folate. Dihydrofolate + NAD+ <=> Folate + NADH + H+ (R02235, EC 1.5.1.3). Catalysed by dihydrofolate reductase: Dhfr.
- Folate => Tetrahydrofolate. Tetrahydrofolate + 2 NAD+ <=> Folate + 2 NADH + 2 H+ (R00937, EC 1.5.1.3). Catalysed by dihydrofolate reductase: Dhfr.
- Folate => Tetrahydrofolate. Tetrahydrofolate + 2 NADP+ <=> Folate + 2 NADPH + 2 H+ (R00940, EC 1.5.1.3). Catalysed by dihydrofolate reductase: Dhfr.
- Dihydrofolate <=> Folate. Dihydrofolate + NADP+ <=> Folate + NADPH + H+ (R02236, EC 1.5.1.3). Catalysed by dihydrofolate reductase: Dhfr.
- Enzyme N6-(dihydrolipoyl)lysine <=> Enzyme N6-(lipoyl)lysine. Enzyme N6-(dihydrolipoyl)lysine + NAD+ <=> Enzyme N6-(lipoyl)lysine + NADH + H+ (R07618, EC 1.8.1.4). Catalysed by dihydrolipoyl dehydrogenase: 120904676.
- Pyridoxal <=> Pyridoxal phosphate. Pyridoxal phosphate + H2O <=> Pyridoxal + Orthophosphate (R00173, EC 3.1.3.74). Catalysed by pyridoxal phosphate phosphatase PHOSPHO2: 120897625.
- Pyridoxal <=> Pyridoxal phosphate. ATP + Pyridoxal <=> ADP + Pyridoxal phosphate (R00174, EC 2.7.1.35). Catalysed by pyridoxine kinase: 120896216.
- L-Methionine => S-Adenosyl-L-methionine. Orthophosphate + Diphosphate + S-Adenosyl-L-methionine <=> ATP + L-Methionine + H2O (R00177, EC 2.5.1.6). Catalysed by S-adenosylmethionine synthetase: Sam-S (120904980).
- Nicotinate => Nicotinate D-ribonucleotide. Nicotinate D-ribonucleotide + Diphosphate + ADP + Orthophosphate <=> Nicotinate + 5-Phospho-alpha-D-ribose 1-diphosphate + ATP + H2O + H+ (R01724, EC 6.3.4.21). Catalysed by nicotinate phosphoribosyltransferase: Naprt (120905195).
- Pyridoxine <=> Pyridoxine phosphate. ATP + Pyridoxine <=> ADP + Pyridoxine phosphate (R01909, EC 2.7.1.35). Catalysed by pyridoxine kinase: 120896216.
- Pyridoxine <=> Pyridoxine phosphate. Pyridoxine + Orthophosphate <=> Pyridoxine phosphate + H2O (R01911, EC 3.1.3.74). Catalysed by pyridoxal phosphate phosphatase PHOSPHO2: 120897625.
- Retinol <=> Retinal. Retinol + NAD+ <=> Retinal + NADH + H+ (R02124, EC 1.1.1.105). Catalysed by all-trans-retinol dehydrogenase (NAD+): 120900946, 120901973, 120906048, 120906049.
- 3-(4-Hydroxyphenyl)pyruvate => Homogentisate. 3-(4-Hydroxyphenyl)pyruvate + Oxygen <=> Homogentisate + CO2 (R02521, EC 1.13.11.27). Catalysed by 4-hydroxyphenylpyruvate dioxygenase: 120898154.
- L-Cysteine => [Enzyme]-S-sulfanylcysteine. [Enzyme]-cysteine + L-Cysteine <=> [Enzyme]-S-sulfanylcysteine + L-Alanine (R07460, EC 2.8.1.7). Catalysed by cysteine desulfurase: Nfs1 (120905215).
- Retinol <=> Retinal. Retinol + NADP+ <=> Retinal + NADPH + H+ (R08379, EC 1.1.1.300). Catalysed by retinol dehydrogenase 12: 120901288, 120906628; retinol dehydrogenase 13: 120896169.
- 7,8-Dihydrobiopterin => Tetrahydrobiopterin. Tetrahydrobiopterin + NADP+ <=> 7,8-Dihydrobiopterin + NADPH + H+ (R11765, EC 1.5.1.3). Catalysed by dihydrofolate reductase: Dhfr.
- THF-polyglutamate => Tetrahydrofolate. THF-polyglutamate + (n-1) H2O <=> Tetrahydrofolate + (n-1) L-Glutamate (R04242, EC 3.4.19.9). Catalysed by gamma-glutamyl hydrolase: 120896072.

The pathway described above: Biosynthesis of cofactors - Anopheles arabiensis
KEGG pathway aara01240
Class: Pathway map

Modules complete in this genome:
- Adenine ribonucleotide biosynthesis, IMP => ADP,ATP (M00049)
- Pyrimidine ribonucleotide biosynthesis, UMP => UDP/UTP,CDP/CTP (M00052)
- C1-unit interconversion, eukaryotes (M00141)
- Glutathione biosynthesis, glutamate => glutathione (M00118)
- Coenzyme A biosynthesis, pantothenate => CoA (M00120)
- Heme biosynthesis, animals and fungi, glycine => heme (M00868)
- Tetrahydrobiopterin biosynthesis, GTP => BH4 (M00842)
- Lipoic acid biosynthesis, eukaryotes, octanoyl-ACP => dihydrolipoyl-H (M00882)
- Lipoic acid biosynthesis, animals and bacteria, octanoyl-ACP => dihydrolipoyl-H => dihydrolipoyl-E2 (M00883)
- Molybdenum cofactor biosynthesis, GTP => molybdenum cofactor (M00880)
